Phenylalanine metabolism in Aspergillus nidulans FGSC A4
Subsystem of Aspergillus_nidulans_FGSC_A4_GCF_000149205.2-O--119.93548155246953 (zoey-rw/soil_microbe_GEMs), a genome-scale metabolic model of Aspergillus nidulans FGSC A4. It holds 3 reactions and 3 genes.
The model file names no subsystems; reactions are grouped by the subsystem or pathway that their identifiers have in BiGG, VMH, KEGG or MetaCyc, so a group may be only a fragment of its pathway.

1. Phenylethylalcohol:NAD+ oxidoreductase (1.1.1.90) (UF00276_C)
   H+ + NADH(2-) + phenylacetaldehyde ⇌ 2-phenylethanol + NAD(1-)  (cytosol)
   KEGG R02611

2. L-Phenylalanine:2-oxoglutarate aminotransferase (2.6.1.1|2.6.1.5|2.6.1.9|2.6.1.57) (UF01198_C)
   L-glutamate + keto-phenylpyruvate ⇌ 2-oxoglutarate + L-phenylalanine zwitterion  (cytosol)
   Genes: XP_681978.1 or XP_659597.1 or XP_663652.1
   KEGG R00694

3. L-phenylalanine:pyruvate aminotransferase (2.6.1.58) (UF01229_C)
   L-phenylalanine zwitterion + pyruvate ⇌ L-alanine zwitterion + keto-phenylpyruvate  (cytosol)
   KEGG R00692